# Cardiolipin Biosynthesis CL(10:0/18:0/20:0/21:0) (SMP0178638)

Organism: Homo sapiens
Category: Metabolic

## Description
Cardiolipin (CL) is an important component of the inner mitochondrial membrane where it constitutes about 20% of the total lipid composition. It is essential for the optimal function of numerous enzymes that are involved in mitochondrial energy metabolism (Wikipedia). Cardiolipin biosynthesis occurs mainly in the mitochondria, but there also exists an alternative synthesis route for CDP-diacylglycerol that takes place in the endoplasmic reticulum. This second route may supplement this pathway. All membrane-localized enzymes are coloured dark green in the image. First, dihydroxyacetone phosphate (or glycerone phosphate) from glycolysis is used by the cytosolic enzyme glycerol-3-phosphate dehydrogenase [NAD(+)] to synthesize sn-glycerol 3-phosphate. Second, the mitochondrial outer membrane enzyme glycerol-3-phosphate acyltransferase esterifies an acyl-group to the sn-1 position of sn-glycerol 3-phosphate to form 1-acyl-sn-glycerol 3-phosphate (lysophosphatidic acid or LPA). Third, the enzyme 1-acyl-sn-glycerol-3-phosphate acyltransferase converts LPA into phosphatidic acid (PA or 1,2-diacyl-sn-glycerol 3-phosphate) by esterifying an acyl-group to the sn-2 position of the glycerol backbone. PA is then transferred to the inner mitochondrial membrane to continue cardiolipin synthesis. Fourth, magnesium-dependent phosphatidate cytidylyltransferase catalyzes the conversion of PA into CDP-diacylglycerol. Fifth, CDP-diacylglycerol--glycerol-3-phosphate 3-phosphatidyltransferase synthesizes phosphatidylglycerophosphate (PGP). Sixth, phosphatidylglycerophosphatase and protein-tyrosine phosphatase dephosphorylates PGP to form phosphatidylglycerol (PG). Last, cardiolipin synthase catalyzes the synthesis of cardiolipin by transferring a phosphatidyl group from a second CDP-diacylglycerol to PG. It requires a divalent metal cation cofactor.

## References
PMID 16678169, PMID 21173190, PMID 22409430, PMID 16460752, PMID 24549054, PMID 7772607, PMID 14702039, PMID 17974005